D-Glutamine and D-glutamate metabolism in Chloroflexus aggregans DSM 9485
Subsystem of KBase model GCF_000021945.1, a genome-scale metabolic model of Chloroflexus aggregans DSM 9485. It holds 3 reactions and 4 genes.
The model file names no subsystems; reactions are grouped by the subsystem or pathway that their identifiers have in BiGG, VMH, KEGG or MetaCyc, so a group may be only a fragment of its pathway.

1. UDP-N-acetylmuramate:L-alanine ligase (ADP-forming) (rxn02286_c0), EC 6.3.2.8
   ATP + L-Alanine + UDP-MurNAc => ADP + Phosphate + H+ + UDP-N-acetylmuramoyl-L-alanine  (cytosol)
   Genes: CAGG_RS14230

2. UDP-N-acetylmuramoyl-L-alanine:D-glutamate ligase(ADP-forming) (rxn02008_c0), EC 6.3.2.9
   ATP + D-Glutamate + UDP-N-acetylmuramoyl-L-alanine => ADP + Phosphate + H+ + UDP-N-acetylmuramoyl-L-alanyl-D-glutamate  (cytosol)
   Genes: CAGG_RS14205

3. glutamate racemase (rxn00193_c0), EC 5.1.1.3
   L-Glutamate <=> D-Glutamate  (cytosol)
   Genes: CAGG_RS16130 and CAGG_RS13355

Genes: CAGG_RS14230, CAGG_RS14205, CAGG_RS16130, CAGG_RS13355